Cardiolipin Biosynthesis CL(14:0/16:1(9Z)/18:1(9Z)/20:0) (SMP0082929, PW083947)

Organism: Caenorhabditis elegans
Category: Metabolic

Summary:
Cardiolipin (CL) is an important component of the inner mitochondrial membrane where it constitutes about 20% of the total lipid composition. It is essential for the optimal function of numerous enzymes that are involved in mitochondrial energy metabolism (Wikipedia). Cardiolipin biosynthesis occurs mainly in the mitochondria, but there also exists an alternative synthesis route for CDP-diacylglycerol that takes place in the endoplasmic reticulum. This second route may supplement this pathway. All membrane-localized enzymes are coloured dark green in the image. First, dihydroxyacetone phosphate (or glycerone phosphate) from glycolysis is used by the cytosolic enzyme glycerol-3-phosphate dehydrogenase [NAD(+)] to synthesize sn-glycerol 3-phosphate. Second, the mitochondrial outer membrane enzyme glycerol-3-phosphate acyltransferase esterifies an acyl-group to the sn-1 position of sn-glycerol 3-phosphate to form 1-acyl-sn-glycerol 3-phosphate (lysophosphatidic acid or LPA). Third, the enzyme 1-acyl-sn-glycerol-3-phosphate acyltransferase converts LPA into phosphatidic acid (PA or 1,2-diacyl-sn-glycerol 3-phosphate) by esterifying an acyl-group to the sn-2 position of the glycerol backbone. PA is then transferred to the inner mitochondrial membrane to continue cardiolipin synthesis. Fourth, magnesium-dependent phosphatidate cytidylyltransferase catalyzes the conversion of PA into CDP-diacylglycerol. Fifth, CDP-diacylglycerol--glycerol-3-phosphate 3-phosphatidyltransferase synthesizes phosphatidylglycerophosphate (PGP). Sixth, phosphatidylglycerophosphatase and protein-tyrosine phosphatase dephosphorylates PGP to form phosphatidylglycerol (PG). Last, cardiolipin synthase catalyzes the synthesis of cardiolipin by transferring a phosphatidyl group from a second CDP-diacylglycerol to PG.

Proteins:
Probable glycerol-3-phosphate dehydrogenase 2 (gpdh-2, P34517); Probable cardiolipin synthase (CMP-forming) (crls-1, O01916); Uncharacterized protein (F13D11.3, Q19388); CDP-diacylglycerol--glycerol-3-phosphate 3-phosphatidyltransferase (pgs-1, Q9BL79); Phosphatidate cytidylyltransferase (cdgs-1, P53439); Putative 1-acyl-sn-glycerol-3-phosphate acyltransferase acl-1 (acl-1, Q93841); Probable glycerol-3-phosphate acyltransferase, mitochondrial (acl-6, Q22949)

Metabolites:
CDP-DG(14:0/16:1(9Z)); CDP-DG(18:1(9Z)/20:0); CL(14:0/16:1(9Z)/18:1(9Z)/20:0); Coenzyme A; Cytidine monophosphate; Cytidine triphosphate; Dihydroxyacetone phosphate; Glycerol 3-phosphate; Hydrogen Ion; LPA(14:0/0:0); NAD; NADH; PA(14:0/16:1(9Z)); PG(14:0/16:1(9Z)); PGP(14:0/16:1(9Z)); Palmitoleyl-CoA; Phosphate; Pyrophosphate; Tetradecanoyl-CoA; Water

Reactions:
1. NADH + Dihydroxyacetone phosphate + Hydrogen Ion => NAD + Glycerol 3-phosphate; enzyme: Glycerol-3-phosphate dehydrogenase [NAD(+)], cytoplasmic (gpdh-2)
2. Tetradecanoyl-CoA + Glycerol 3-phosphate => Coenzyme A + LPA(14:0/0:0); enzyme: Probable glycerol-3-phosphate acyltransferase, mitochondrial (acl-6)
3. LPA(14:0/0:0) + Palmitoleyl-CoA => Coenzyme A + PA(14:0/16:1(9Z)); enzyme: Putative 1-acyl-sn-glycerol-3-phosphate acyltransferase acl-1 (acl-1)
4. Transport: PA(14:0/16:1(9Z)) [Mitochondrial Outer Membrane] => PA(14:0/16:1(9Z)) [Mitochondrial Inner Membrane]
5. Cytidine triphosphate + PA(14:0/16:1(9Z)) => CDP-DG(14:0/16:1(9Z)) + Pyrophosphate; enzyme: Phosphatidate cytidylyltransferase (cdgs-1); EC 2.7.7.41
6. CDP-DG(14:0/16:1(9Z)) + Glycerol 3-phosphate => Cytidine monophosphate + PGP(14:0/16:1(9Z)); enzyme: CDP-diacylglycerol--glycerol-3-phosphate 3-phosphatidyltransferase (pgs-1); EC 2.7.8.5
7. Water + PGP(14:0/16:1(9Z)) => PG(14:0/16:1(9Z)) + Phosphate; enzyme: Uncharacterized protein (F13D11.3)
8. CDP-DG(18:1(9Z)/20:0) + PG(14:0/16:1(9Z)) => Cytidine monophosphate + CL(14:0/16:1(9Z)/18:1(9Z)/20:0); enzyme: Probable cardiolipin synthase (CMP-forming) (crls-1)

Linked pathways:
Glycolysis via Dihydroxyacetone phosphate